GCA_900475675.1 (dienerlab/2026_strain_course): L-histidine biosynthesis
Organism: an organism or community that the file does not name
11 reactions and 8 genes.

1. 1-(5-phospho-D-ribosyl)-ATP:diphosphate phospho-alpha-D-ribosyl-transferase, EC 2.4.2.17
   ATP + PRPP => PPi + H+ + Phosphoribosyl-ATP  (cytosol)
   Genes: LS483403_1_1147

2. Phosphoribosyl-ATP pyrophosphohydrolase, EC 3.6.1.31
   H2O + Phosphoribosyl-ATP => PPi + 2 H+ + Phosphoribosyl-AMP  (cytosol)

3. 1-(5-phospho-D-ribosyl)-AMP 1,6-hydrolase, EC 3.5.4.19
   H2O + Phosphoribosyl-AMP <=> phosphoribosylformiminoaicar-phosphate  (cytosol)

4. N-(5'-Phospho-D-ribosylformimino)-5-amino-1- (5''-phospho-D-ribosyl)-4-imidazolecarboxamide ketol-isomerase, EC 5.3.1.16
   H+ + phosphoribosylformiminoaicar-phosphate <=> phosphoribulosylformimino-AICAR-phosphate  (cytosol)
   Genes: LS483403_1_1142

5. Imidazole-glycerol-3-phosphate synthase, EC 4.3.2.10
   2 H+ + L-Glutamate + D-erythro-imidazol-glycerol-phosphate + AICAR <=> L-Glutamine + phosphoribulosylformimino-AICAR-phosphate  (cytosol)
   Genes: LS483403_1_1141 and LS483403_1_1143

6. L-Histidinol-phosphate phosphohydrolase, EC 3.1.3.15
   H2O + L-histidinol-phosphate => Phosphate + L-Histidinol  (cytosol)
   Genes: LS483403_1_590

7. L-Histidinol:NAD+ oxidoreductase, EC 1.1.1.23
   H2O + 2 NAD + L-Histidinol => 3 H+ + 2 NADH + L-Histidine  (cytosol)
   Genes: LS483403_1_1146

8. L-Histidinol:NAD+ oxidoreductase, EC 1.1.1.23
   NAD + L-Histidinol <=> H+ + NADH + L-Histidinal  (cytosol)
   Genes: LS483403_1_1146

9. L-Histidinal:NAD+ oxidoreductase, EC 1.1.1.23
   H2O + NAD + L-Histidinal => 2 H+ + NADH + L-Histidine  (cytosol)
   Genes: LS483403_1_1146

10. 5-Amino-2-oxopentanoate:2-oxoglutarate aminotransferase, EC 2.6.1.9
   2-Oxoglutarate + L-histidinol-phosphate <=> L-Glutamate + imidazole acetol-phosphate  (cytosol)
   Genes: LS483403_1_1149

11. D-erythro-1-(Imidazol-4-yl)glycerol 3-phosphate hydro-lyase, EC 4.2.1.19
   D-erythro-imidazol-glycerol-phosphate => H2O + imidazole acetol-phosphate  (cytosol)
   Genes: LS483403_1_1144

Genes: LS483403_1_1147, LS483403_1_1146, LS483403_1_590, LS483403_1_1149, LS483403_1_1144, LS483403_1_1141, LS483403_1_1143, LS483403_1_1142